One subsystem of 16bestgem Ectocarpus sp6 SP, a genome-scale metabolic model of Ectocarpus: 3 reactions and 5 genes.

1. 3'-phospho-5'-adenylyl sulfate:[dermatan]-N-acetyl-D-galactosamine 4-sulfotransferase
   dermatan-[core protein] + 3'-phosphoadenylyl-sulfate -> [dermatan sulfate] containing 4-O-sulfo-N-acetyl-D-galactosamine + adenosine 3',5'-bisphosphate + H+  (cytosol)
   Genes: (Ecto_sp6_S_contig72_16405_1 and Ecto_sp6_S_contig72_16404_1) or (Ecto_sp6_S_contig2_6055_1)

2. RXN-22504
   3'-phosphoadenylyl-sulfate + [dermatan-sulfate] containing 2-O-sulfo-α-L-iduronate -> H+ + dermatan sulfate containing 4-O-sulfo-N-acetyl-D-galactosamine and L-iduronate 2-O-sulfate + adenosine 3',5'-bisphosphate  (cytosol)
   Genes: (Ecto_sp6_S_contig72_16405_1 and Ecto_sp6_S_contig72_16404_1) or (Ecto_sp6_S_contig2_6055_1)

3. 3'-phosphoadenylyl-sulfate:[dermatan]-4-O-sulfo-N-acetyl-D-galactosamine 6-O-sulfotransferase
   dermatan sulfate containing 4-O-sulfo-N-acetyl-D-galactosamine and L-iduronate 2-O-sulfate + 3'-phosphoadenylyl-sulfate -> dermatan sulfate containing 4,6-di-O-sulfo-N-acetyl-D-galactosamine and L-iduronate 2-O-sulfate + adenosine 3',5'-bisphosphate + H+  (cytosol)
   Genes: (Ecto_sp6_S_contig168_4758_1 and Ecto_sp6_S_contig168_4761_1) or (Ecto_sp6_S_contig2_6055_1)

Subsystem: dermatan sulfate biosynthesis